AGORA2 Streptococcus agalactiae GB00901: Fatty acid biosynthesis
Organism: Streptococcus agalactiae GB00901
3 reactions and 1 gene.

1. 3-Hydroxy-OPC4-CoA :NAD+ Oxidoreductase (HOPC4OR)
   3-Hydroxy-OPC4-CoA + NAD+ <-> 3-Oxo-OPC4-CoA + H+ + NADH  (cytosol)
   Genes: SAG0353_RS121420

2. 3-Hydroxy-OPC6-CoA:NAD+ Oxidoreductase (HOPC6OR)
   3-Hydroxy-OPC6-CoA + NAD+ <-> 3-Oxo-OPC6-CoA + H+ + NADH  (cytosol)
   Genes: SAG0353_RS121420

3. 3-Hydroxy-OPC8-CoA:NAD+ Oxidoreductase (HOPC8OR)
   3-Hydroxy-OPC8-CoA + NAD+ <-> 3-Oxo-OPC8-CoA + H+ + NADH  (cytosol)
   Genes: SAG0353_RS121420